Butanoate metabolism in Chlamydia trachomatis serovar D (strain D-EC)
Subsystem of Path2Models BMID000000142202, a genome-scale metabolic model of Chlamydia trachomatis serovar D (strain D-EC). It holds 5 reactions and 7 genes.
The model assigns no subsystems; reactions are grouped by the KEGG pathway of their KEGG reaction, so a group may be only a fragment of its pathway. Arrows are two-way because the pipeline did not curate directions.

reaction | equation | compartment | EC | gene rule | PMID
Succinate:ubiquinone oxidoreductase | succinate(2-) + Ubiquinone <=> Ubiquinol + fumarate(2-) | intracellular | 1.3.5.1 | CTDEC_0591 or CTDEC_0592 or CTDEC_0593 | -
butanal:NADP+ oxidoreductase (CoA-acylating) | H(+) + butanoyl-CoA + NADPH <=> butanal + CoA + NADP(+) | intracellular | 1.2.1.10, 1.2.1.57 | - | -
R03545 | H(+) + butanal + NADPH <=> butan-1-ol + NADP(+) | intracellular | 1.1.1.- | - | -
Acetyl-CoA:formate C-acetyltransferase | CoA + pyruvate <=> acetyl-CoA(4-) + formate | intracellular | 1.97.1.4, 2.3.1.54 | CTDEC_0245 or CTDEC_0246 or CTDEC_0247 or CTDEC_0557 | -
pyruvate:ferredoxin 2-oxidoreductase (CoA-acetylating) | H(+) + CO(2) + reduced ferredoxin + acetyl-CoA(4-) <=> CoA + oxidized ferredoxin + pyruvate | intracellular | 1.2.7.-, 1.2.7.1 | CTDEC_0245 or CTDEC_0246 or CTDEC_0247 or CTDEC_0557 | -